Phenylalanine, tyrosine and tryptophan biosynthesis in Clostridium difficile (strain CD196)
Subsystem of Path2Models BMID000000140775, a genome-scale metabolic model of Clostridium difficile (strain CD196). It holds 24 reactions and 33 genes.
The model assigns no subsystems; reactions are grouped by the KEGG pathway of their KEGG reaction, so a group may be only a fragment of its pathway. Arrows are two-way because the pipeline did not curate directions.

1. L-tyrosine:2-oxoglutarate aminotransferase, EC 2.6.1.1, 2.6.1.5, 2.6.1.57, 2.6.1.9
   2-oxoglutarate + L-tyrosine zwitterion <-> 3-(4-hydroxyphenyl)pyruvate + L-glutamate  (intracellular)
   Genes: CD196_0117 or CD196_1202 or CD196_2672 or CD196_1421 or CD196_2064 or CD196_2223 or MetaCyc_GJED_3579_MONOMER
   KEGG R00734

2. Prephenate:NAD+ oxidoreductase(decarboxylating), EC 1.3.1.12, 1.3.1.43, 1.3.1.52
   prephenate + NAD(+) <-> NADH(2-) + CO(2) + 3-(4-hydroxyphenyl)pyruvate  (intracellular)
   Genes: CD196_1759 or MetaCyc_GJED_1845_MONOMER
   KEGG R01728

3. Prephenate:NADP+ oxidoreductase(decarboxylating), EC 1.3.1.13, 1.3.1.43
   CO(2) + 3-(4-hydroxyphenyl)pyruvate + NADPH <-> NADP(+) + prephenate  (intracellular)
   Genes: CD196_1759 or MetaCyc_GJED_1845_MONOMER
   KEGG R01730

4. Shikimate:NADP+ 3-oxidoreductase, EC 1.1.1.25, 1.1.1.282
   H(+) + NADPH + 3-Dehydroshikimate <-> NADP(+) + shikimate  (intracellular)
   Genes: CD196_1757 or CD196_2549 or MetaCyc_GJED_1843_MONOMER or MetaCyc_GJED_2636_MONOMER
   KEGG R02413

5. ATP:shikimate 3-phosphotransferase, EC 2.7.1.71
   H(+) + 3-phosphoshikimate + ADP <-> ATP + shikimate  (intracellular)
   Genes: CD196_1758 or MetaCyc_GJED_1844_MONOMER
   KEGG R02412

6. Shikimate:pyrroloquinoline-quinone 3-oxidoreductase, EC 1.1.5.8, 1.1.99.25
   3-Dehydroshikimate + pyrroloquinoline quinol(3-) <-> pyrroloquinoline quinone + shikimate  (intracellular)
   Genes: CD196_1757 or CD196_2549
   KEGG R02415

7. shikimate:NAD+ 3-oxidoreductase, EC 1.1.1.-, 1.1.1.25, 1.1.1.282
   H(+) + NADH(2-) + 3-Dehydroshikimate <-> shikimate + NAD(+)  (intracellular)
   Genes: CD196_1757 or CD196_2549 or MetaCyc_GJED_2636_MONOMER
   KEGG R06847

8. L-phenylalanine:NAD+ oxidoreductase (deaminating), EC 1.4.1.20, 1.4.1.9
   H2O + NAD(+) + L-phenylalanine <-> H(+) + NADH(2-) + NH4(+) + keto-phenylpyruvate  (intracellular)
   Genes: CD196_0117 or CD196_1202 or CD196_1421 or CD196_2064 or CD196_2223 or CD196_2672
   KEGG R00688

9. L-Phenylalanine:oxygen oxidoreductase (deaminating), EC 1.4.3.2
   H2O + dioxygen + L-phenylalanine <-> NH4(+) + keto-phenylpyruvate + hydrogen peroxide  (intracellular)
   Genes: CD196_0117 or CD196_1202 or CD196_1421 or CD196_2064 or CD196_2223 or CD196_2672
   KEGG R00689

10. L-Tyrosine:oxygen oxidoreductase (deaminating), EC 1.4.3.2
   H(+) + H2O + dioxygen + L-tyrosine zwitterion <-> H(+) + NH4(+) + 3-(4-hydroxyphenyl)pyruvate + hydrogen peroxide  (intracellular)
   Genes: CD196_0117 or CD196_1202 or CD196_1421 or CD196_2064 or CD196_2223 or CD196_2672
   KEGG R00729

11. L-tyrosine:pyruvate aminotransferase, EC 2.6.1.58
   pyruvate + L-tyrosine zwitterion <-> 3-(4-hydroxyphenyl)pyruvate + L-alanine zwitterion  (intracellular)
   Genes: CD196_0117 or CD196_1202 or CD196_1421 or CD196_2064 or CD196_2223 or CD196_2672
   KEGG R09254

12. L-phenylalanine:pyruvate aminotransferase, EC 2.6.1.58
   pyruvate + L-phenylalanine <-> keto-phenylpyruvate + L-alanine zwitterion  (intracellular)
   Genes: CD196_0117 or CD196_1202 or CD196_1421 or CD196_2064 or CD196_2223 or CD196_2672
   KEGG R00692

13. L-Phenylalanine:2-oxoglutarate aminotransferase, EC 2.6.1.1, 2.6.1.24, 2.6.1.42, 2.6.1.5, 2.6.1.57, 2.6.1.58, 2.6.1.60, 2.6.1.7, 2.6.1.9
   2-oxoglutarate + L-phenylalanine <-> keto-phenylpyruvate + L-glutamate  (intracellular)
   Genes: CD196_2223 or CD196_1421 or CD196_2064 or CD196_0117 or CD196_1202 or CD196_2672 or MetaCyc_GJED_191_MONOMER or MetaCyc_GJED_1288_MONOMER or MetaCyc_GJED_2309_MONOMER or MetaCyc_GJED_2447_MONOMER or MetaCyc_GJED_2762_MONOMER
   KEGG R00694

14. L-arogenate:2-oxoglutarate aminotransferase, EC 2.6.1.79
   2-oxoglutarate + L-arogenate(1-) <-> prephenate + L-glutamate  (intracellular)
   Genes: CD196_2223
   KEGG R07276

15. Chorismate pyruvatemutase, EC 5.4.99.5
   chorismate(2-) <-> prephenate  (intracellular)
   Genes: CD196_1756 or MetaCyc_GJED_1842_MONOMER
   KEGG R01715

16. prephenate hydro-lyase (decarboxylating; phenylpyruvate-forming), EC 1.3.1.12, 4.2.1.51, 4.2.1.91
   H(+) + prephenate <-> CO(2) + H2O + keto-phenylpyruvate  (intracellular)
   Genes: CD196_1756
   KEGG R01373

17. L-arogenate hydro-lyase (decarboxylating; L-phenylalanine-forming), EC 4.2.1.51, 4.2.1.91
   H(+) + L-arogenate(1-) <-> CO(2) + H2O + L-phenylalanine  (intracellular)
   Genes: CD196_1756
   KEGG R00691

18. L-arogenate:2-oxoglutarate aminotransferase, EC 2.6.1.57, 2.6.1.78
   oxaloacetate + L-arogenate(1-) <-> L-aspartate(1-) + prephenate  (intracellular)
   Genes: CD196_2223
   KEGG R01731

19. Phosphoenolpyruvate:D-erythrose-4-phosphate C-(1-carboxyvinyl)transferase (phosphate hydrolysing, 2-carboxy-2-oxoethyl-forming), EC 2.5.1.54, 4.1.2.15
   H2O + D-erythrose 4-phosphate(2-) + phosphoenolpyruvate <-> 7-phospho-2-dehydro-3-deoxy-D-arabino-heptonate + phosphate  (intracellular)
   Genes: CD196_1325 or CD196_1752 or MetaCyc_GJED_1838_MONOMER
   KEGG R01826

20. 2-Dehydro-3-deoxy-D-arabino-heptonate 7-phosphate phosphate-lyase (cyclyzing), EC 4.2.3.4, 4.6.1.3
   (-)-3-dehydroquinate + phosphate <-> 7-phospho-2-dehydro-3-deoxy-D-arabino-heptonate  (intracellular)
   Genes: CD196_1753 or MetaCyc_GJED_1839_MONOMER
   KEGG R03083

21. 5-O-(1-Carboxyvinyl)-3-phosphoshikimate phosphate-lyase (chorismate-forming), EC 4.2.3.5
   chorismate(2-) + phosphate <-> 5-O-(1-carboxylatovinyl)-3-phosphonatoshikimate  (intracellular)
   Genes: CD196_1755 or MetaCyc_GJED_1841_MONOMER
   KEGG R01714

22. Phosphoenolpyruvate:3-phosphoshikimate 5-O-(1-carboxyvinyl)-transferase, EC 2.5.1.19
   3-phosphoshikimate + phosphoenolpyruvate <-> 5-O-(1-carboxylatovinyl)-3-phosphonatoshikimate + phosphate  (intracellular)
   Genes: CD196_1754 or MetaCyc_GJED_1840_MONOMER
   KEGG R03460

23. 3-Dehydroquinate hydro-lyase, EC 4.2.1.10
   H2O + 3-Dehydroshikimate <-> (-)-3-dehydroquinate  (intracellular)
   Genes: CD196_2081 or MetaCyc_GJED_2164_MONOMER
   KEGG R03084

24. 3-dehydroshikimate hydro-lyase, EC 4.2.1.118
   3-Dehydroshikimate <-> H2O + 3,4-dihydroxybenzoate  (intracellular)
   KEGG R01627

Genes: CD196_0117, CD196_1202, CD196_2672, CD196_1421, CD196_2064, CD196_2223, MetaCyc_GJED_3579_MONOMER, MetaCyc_GJED_191_MONOMER, MetaCyc_GJED_1288_MONOMER, MetaCyc_GJED_2309_MONOMER, MetaCyc_GJED_2447_MONOMER, MetaCyc_GJED_2762_MONOMER, CD196_1325, CD196_1752, MetaCyc_GJED_1838_MONOMER, CD196_1755, MetaCyc_GJED_1841_MONOMER, CD196_1756, MetaCyc_GJED_1842_MONOMER, CD196_1759, MetaCyc_GJED_1845_MONOMER, CD196_1754, MetaCyc_GJED_1840_MONOMER, CD196_1758, MetaCyc_GJED_1844_MONOMER, CD196_1757, CD196_2549, MetaCyc_GJED_1843_MONOMER, MetaCyc_GJED_2636_MONOMER, CD196_2081, MetaCyc_GJED_2164_MONOMER, CD196_1753, MetaCyc_GJED_1839_MONOMER